One subsystem of 1261067.4 (emmamglass/bacterialvaginosis_interactions), a genome-scale metabolic model of Gardnerella vaginalis JCP8151A: 5 reactions and 6 genes.
The model file names no subsystems; reactions are grouped by the subsystem or pathway that their identifiers have in BiGG, VMH, KEGG or MetaCyc, so a group may be only a fragment of its pathway.
The model names genes by KEGG entries, such as gvh:HMPREF9231_0976. These are probably homologs, not this organism's own genes.

1. ATP:propanoate phosphotransferase, EC 2.7.2.1, 2.7.2.15
   Propionate + ATP <-> ADP + Propionyl phosphate  (cytosol)
   Genes: gvh:HMPREF9231_0976

2. PTAALT-RXN, EC 2.3.1.-, 2.3.1.222, 2.3.1.8
   Phosphate + Propionyl-CoA <-> CoA + Propionyl phosphate  (cytosol)
   Genes: gvh:HMPREF9231_0975

3. 2-Hydroxybutyrate:NAD+ oxidoreductase, EC 1.1.1.27
   2-Hydroxybutyrate + NAD <-> NADH + H+ + 2-Oxobutyrate  (cytosol)
   Genes: gvg:HMPREF0421_20527 or gva:HMPREF0424_0663

4. 2-Oxobutanoate formate lyase, EC 2.3.1.-, 2.3.1.54
   CoA + 2-Oxobutyrate <-> Formate + Propionyl-CoA  (cytosol)
   Genes: gvg:HMPREF0421_20633

5. Propane-1,2-diol:NAD+ oxidoreductase, EC 1.1.1.77
   1,2-Propanediol + NAD <-> NADH + H+ + L-Lactaldehyde  (cytosol)
   Genes: gvh:HMPREF9231_0868

Genes: gvh:HMPREF9231_0976, gvg:HMPREF0421_20527, gva:HMPREF0424_0663, gvh:HMPREF9231_0975, gvg:HMPREF0421_20633, gvh:HMPREF9231_0868

Subsystem: Propanoate metabolism